A KEGG organism pathway
Organism: Chryseobacterium sp. PCH239 (Prokaryotes > Bacteria > Bacteroidota > Chryseobacterium)
Derived from the reference map by orthology, which does not show that the pathway is active here.

Genes
KBP46_05140: glycoside hydrolase family 30 protein [K01201; EC 3.2.1.45]
KBP46_05155: glucosylceramidase [K01201; EC 3.2.1.45]
KBP46_22585: aminopeptidase [K01372; EC 3.4.22.40]
hutH (KBP46_11475): (GenBank) histidine ammonia-lyase [K01745; EC 4.3.1.3]
KBP46_16810: aromatic amino acid lyase [K01745; EC 4.3.1.3]

Name of this pathway: Cornified envelope formation - Chryseobacterium sp. PCH239
KEGG pathway chrh04382
Class: Organismal Systems > Development and regeneration
